Glycine and Serine Metabolism in Dolosigranulum pigrum ATCC 51524
Subsystem of EMBL GEMs Dolosigranulum pigrum ATCC 51524, a genome-scale metabolic model of Dolosigranulum pigrum ATCC 51524. It holds 4 reactions and 3 genes.
The model file names no subsystems; reactions are grouped by the subsystem or pathway that their identifiers have in BiGG, VMH, KEGG or MetaCyc, so a group may be only a fragment of its pathway.

1. Glycine hydroxymethyltransferase, reversible, EC 2.1.2.1
   L-Serine + 5,6,7,8-Tetrahydrofolate <-> Glycine + H2O + 5,10-Methylenetetrahydrofolate  (cytosol)
   Genes: WP_050815192.1

2. Glycine C-acetyltransferase, EC 2.3.1.37
   Acetyl-CoA + Glycine <-> L-2-Amino-3-oxobutanoate + Coenzyme A  (cytosol)
   Genes: WP_004636823.1

3. Glycerate kinase, EC 2.7.1.31
   ATP + (R)-Glycerate -> D-Glycerate 2-phosphate + ADP + H+  (cytosol)

4. D-serine deaminase, EC 4.3.1.18
   D-Serine -> Ammonium + Pyruvate  (cytosol)
   Genes: WP_004636619.1

Genes: WP_050815192.1, WP_004636823.1, WP_004636619.1